Pathway: Exopolysaccharide biosynthesis - Streptococcus suis 05ZYH33 (serotype 2)
KEGG pathway ssu00543
Organism: Streptococcus suis 05ZYH33 (serotype 2) (Prokaryotes > Bacteria > Bacilli > Streptococcus)
Projected from a reference pathway through KEGG orthologs, so not all of it need apply to this organism.
Class: Metabolism > Glycan biosynthesis and metabolism

Genes:
  SSU05_1877: UDP-N-acetylmuramyl pentapeptide phosphotransferase/UDP-N-acetylglucosamine-1-phosphate transferase [K02851; EC 2.7.8.33, 2.7.8.35]
  SSU05_1926: Serine acetyltransferase [K00640; EC 2.3.1.30]
